A KEGG organism pathway
Organism: Nitrospira defluvii (Prokaryotes > Bacteria > Nitrospirota > Nitrospira) (part 1 of 6)
Derived from the reference map by orthology, which does not show that the pathway is active here.

Reaction sequence 1
1. Acetyl-[acyl-carrier protein] + Malonyl-[acyl-carrier protein] <=> Acetoacetyl-[acp]. Acetyl-[acyl-carrier protein] + Malonyl-[acyl-carrier protein] <=> Acetoacetyl-[acp] + CO2 + Acyl-carrier protein (R04355, EC 2.3.1.179, 2.3.1.41). Catalysed by 3-oxoacyl-[acyl-carrier-protein] synthase I: NIDE1991; 3-oxoacyl-[acyl-carrier-protein] synthase II: fabF (NIDE0587), fabF2 (NIDE0799), fabF3 (NIDE2644).
2. Acetoacetyl-[acp] <=> (3R)-3-Hydroxybutanoyl-[acyl-carrier protein]. (3R)-3-Hydroxybutanoyl-[acyl-carrier protein] + NADP+ <=> Acetoacetyl-[acp] + NADPH + H+ (R04533, EC 1.1.1.100). Catalysed by 3-oxoacyl-[acyl-carrier protein] reductase: fabG2 (NIDE0049), fabG (NIDE0797), fabG3 (NIDE1909), fabG4 (NIDE2473), fabG5 (NIDE3580).
3. (3R)-3-Hydroxybutanoyl-[acyl-carrier protein] <=> But-2-enoyl-[acyl-carrier protein]. (3R)-3-Hydroxybutanoyl-[acyl-carrier protein] <=> But-2-enoyl-[acyl-carrier protein] + H2O (R04428, EC 4.2.1.59). Catalysed by 3-hydroxyacyl-[acyl-carrier-protein] dehydratase: fabZ (NIDE3041).
4. But-2-enoyl-[acyl-carrier protein] <=> Butyryl-[acp]. Butyryl-[acp] + NAD+ <=> But-2-enoyl-[acyl-carrier protein] + NADH + H+ (R04429, EC 1.3.1.9). Catalysed by enoyl-[acyl-carrier protein] reductase I: fabI (NIDE1599). Alternatively: Butyryl-[acp] + NADP+ <=> But-2-enoyl-[acyl-carrier protein] + NADPH + H+ (R04430, EC 1.3.1.10). Catalysed by enoyl-[acyl-carrier protein] reductase I: fabI.
5. Butyryl-[acp] + Malonyl-[acyl-carrier protein] <=> 3-Oxohexanoyl-[acp]. Butyryl-[acp] + Malonyl-[acyl-carrier protein] <=> 3-Oxohexanoyl-[acp] + CO2 + Acyl-carrier protein (R04952, EC 2.3.1.179, 2.3.1.41). Catalysed by 3-oxoacyl-[acyl-carrier-protein] synthase I: NIDE1991; 3-oxoacyl-[acyl-carrier-protein] synthase II: fabF, fabF2, fabF3.
6. 3-Oxohexanoyl-[acp] <=> (3R)-3-Hydroxyhexanoyl-[acyl-carrier protein]. (3R)-3-Hydroxyhexanoyl-[acyl-carrier protein] + NADP+ <=> 3-Oxohexanoyl-[acp] + NADPH + H+ (R04953, EC 1.1.1.100). Catalysed by 3-oxoacyl-[acyl-carrier protein] reductase: fabG2, fabG, fabG3, fabG4, fabG5.
7. (3R)-3-Hydroxyhexanoyl-[acyl-carrier protein] <=> trans-Hex-2-enoyl-[acp]. (3R)-3-Hydroxyhexanoyl-[acyl-carrier protein] <=> trans-Hex-2-enoyl-[acp] + H2O (R04954, EC 4.2.1.59). Catalysed by 3-hydroxyacyl-[acyl-carrier-protein] dehydratase: fabZ.
8. trans-Hex-2-enoyl-[acp] <=> Hexanoyl-[acp]. Hexanoyl-[acp] + NAD+ <=> trans-Hex-2-enoyl-[acp] + NADH + H+ (R04955, EC 1.3.1.9). Catalysed by enoyl-[acyl-carrier protein] reductase I: fabI. Alternatively: Hexanoyl-[acp] + NADP+ <=> trans-Hex-2-enoyl-[acp] + NADPH + H+ (R04956, EC 1.3.1.10). Catalysed by enoyl-[acyl-carrier protein] reductase I: fabI.
9. Hexanoyl-[acp] + Malonyl-[acyl-carrier protein] <=> 3-Oxooctanoyl-[acp]. Hexanoyl-[acp] + Malonyl-[acyl-carrier protein] <=> 3-Oxooctanoyl-[acp] + CO2 + Acyl-carrier protein (R04957, EC 2.3.1.179, 2.3.1.41). Catalysed by 3-oxoacyl-[acyl-carrier-protein] synthase I: NIDE1991; 3-oxoacyl-[acyl-carrier-protein] synthase II: fabF, fabF2, fabF3.
10. 3-Oxooctanoyl-[acp] <=> (3R)-3-Hydroxyoctanoyl-[acyl-carrier protein]. (3R)-3-Hydroxyoctanoyl-[acyl-carrier protein] + NADP+ <=> 3-Oxooctanoyl-[acp] + NADPH + H+ (R04536, EC 1.1.1.100). Catalysed by 3-oxoacyl-[acyl-carrier protein] reductase: fabG2, fabG, fabG3, fabG4, fabG5.
11. (3R)-3-Hydroxyoctanoyl-[acyl-carrier protein] <=> trans-Oct-2-enoyl-[acp]. (3R)-3-Hydroxyoctanoyl-[acyl-carrier protein] <=> trans-Oct-2-enoyl-[acp] + H2O (R04537, EC 4.2.1.59). Catalysed by 3-hydroxyacyl-[acyl-carrier-protein] dehydratase: fabZ.
12. trans-Oct-2-enoyl-[acp] <=> Octanoyl-[acp]. Octanoyl-[acp] + NAD+ <=> trans-Oct-2-enoyl-[acp] + NADH + H+ (R04958, EC 1.3.1.9). Catalysed by enoyl-[acyl-carrier protein] reductase I: fabI. Alternatively: Octanoyl-[acp] + NADP+ <=> trans-Oct-2-enoyl-[acp] + NADPH + H+ (R04959, EC 1.3.1.10). Catalysed by enoyl-[acyl-carrier protein] reductase I: fabI.
13. Octanoyl-[acp] + Malonyl-[acyl-carrier protein] <=> 3-Oxodecanoyl-[acp]. Octanoyl-[acp] + Malonyl-[acyl-carrier protein] <=> 3-Oxodecanoyl-[acp] + CO2 + Acyl-carrier protein (R04960, EC 2.3.1.179, 2.3.1.41). Catalysed by 3-oxoacyl-[acyl-carrier-protein] synthase I: NIDE1991; 3-oxoacyl-[acyl-carrier-protein] synthase II: fabF, fabF2, fabF3.
14. 3-Oxodecanoyl-[acp] <=> (3R)-3-Hydroxydecanoyl-[acyl-carrier protein]. (3R)-3-Hydroxydecanoyl-[acyl-carrier protein] + NADP+ <=> 3-Oxodecanoyl-[acp] + NADPH (R04534, EC 1.1.1.100). Catalysed by 3-oxoacyl-[acyl-carrier protein] reductase: fabG2, fabG, fabG3, fabG4, fabG5.
15. (3R)-3-Hydroxydecanoyl-[acyl-carrier protein] <=> trans-Dec-2-enoyl-[acp]. (3R)-3-Hydroxydecanoyl-[acyl-carrier protein] <=> trans-Dec-2-enoyl-[acp] + H2O (R04535, EC 4.2.1.59). Catalysed by 3-hydroxyacyl-[acyl-carrier-protein] dehydratase: fabZ.
16. trans-Dec-2-enoyl-[acp] <=> Decanoyl-[acp]. Decanoyl-[acp] + NAD+ <=> trans-Dec-2-enoyl-[acp] + NADH + H+ (R04961, EC 1.3.1.9). Catalysed by enoyl-[acyl-carrier protein] reductase I: fabI. Alternatively: Decanoyl-[acp] + NADP+ <=> trans-Dec-2-enoyl-[acp] + NADPH + H+ (R04962, EC 1.3.1.10). Catalysed by enoyl-[acyl-carrier protein] reductase I: fabI.
17. Decanoyl-[acp] + Malonyl-[acyl-carrier protein] <=> 3-Oxododecanoyl-[acp]. Decanoyl-[acp] + Malonyl-[acyl-carrier protein] <=> 3-Oxododecanoyl-[acp] + CO2 + Acyl-carrier protein (R04963, EC 2.3.1.179, 2.3.1.41). Catalysed by 3-oxoacyl-[acyl-carrier-protein] synthase I: NIDE1991; 3-oxoacyl-[acyl-carrier-protein] synthase II: fabF, fabF2, fabF3.
18. 3-Oxododecanoyl-[acp] <=> (3R)-3-Hydroxydodecanoyl-[acyl-carrier protein]. (3R)-3-Hydroxydodecanoyl-[acyl-carrier protein] + NADP+ <=> 3-Oxododecanoyl-[acp] + NADPH + H+ (R04964, EC 1.1.1.100). Catalysed by 3-oxoacyl-[acyl-carrier protein] reductase: fabG2, fabG, fabG3, fabG4, fabG5.
19. (3R)-3-Hydroxydodecanoyl-[acyl-carrier protein] <=> trans-Dodec-2-enoyl-[acp]. (3R)-3-Hydroxydodecanoyl-[acyl-carrier protein] <=> trans-Dodec-2-enoyl-[acp] + H2O (R04965, EC 4.2.1.59). Catalysed by 3-hydroxyacyl-[acyl-carrier-protein] dehydratase: fabZ.
20. trans-Dodec-2-enoyl-[acp] <=> Dodecanoyl-[acyl-carrier protein]. Dodecanoyl-[acyl-carrier protein] + NAD+ <=> trans-Dodec-2-enoyl-[acp] + NADH + H+ (R04724, EC 1.3.1.9). Catalysed by enoyl-[acyl-carrier protein] reductase I: fabI. Alternatively: Dodecanoyl-[acyl-carrier protein] + NADP+ <=> trans-Dodec-2-enoyl-[acp] + NADPH + H+ (R04725, EC 1.3.1.10). Catalysed by enoyl-[acyl-carrier protein] reductase I: fabI.
21. Dodecanoyl-[acyl-carrier protein] + Malonyl-[acyl-carrier protein] <=> 3-Oxotetradecanoyl-[acp]. Dodecanoyl-[acyl-carrier protein] + Malonyl-[acyl-carrier protein] <=> 3-Oxotetradecanoyl-[acp] + CO2 + Acyl-carrier protein (R04726, EC 2.3.1.179, 2.3.1.41). Catalysed by 3-oxoacyl-[acyl-carrier-protein] synthase I: NIDE1991; 3-oxoacyl-[acyl-carrier-protein] synthase II: fabF, fabF2, fabF3.
22. 3-Oxotetradecanoyl-[acp] <=> (3R)-3-Hydroxytetradecanoyl-[acyl-carrier protein]. (3R)-3-Hydroxytetradecanoyl-[acyl-carrier protein] + NADP+ <=> 3-Oxotetradecanoyl-[acp] + NADPH + H+ (R04566, EC 1.1.1.100). Catalysed by 3-oxoacyl-[acyl-carrier protein] reductase: fabG2, fabG, fabG3, fabG4, fabG5.
23. (3R)-3-Hydroxytetradecanoyl-[acyl-carrier protein] <=> trans-Tetradec-2-enoyl-[acp]. (3R)-3-Hydroxytetradecanoyl-[acyl-carrier protein] <=> trans-Tetradec-2-enoyl-[acp] + H2O (R04568, EC 4.2.1.59). Catalysed by 3-hydroxyacyl-[acyl-carrier-protein] dehydratase: fabZ.
24. trans-Tetradec-2-enoyl-[acp] <=> Tetradecanoyl-[acp]. Tetradecanoyl-[acp] + NAD+ <=> trans-Tetradec-2-enoyl-[acp] + NADH + H+ (R04966, EC 1.3.1.9). Catalysed by enoyl-[acyl-carrier protein] reductase I: fabI. Alternatively: Tetradecanoyl-[acp] + NADP+ <=> trans-Tetradec-2-enoyl-[acp] + NADPH + H+ (R04967, EC 1.3.1.10). Catalysed by enoyl-[acyl-carrier protein] reductase I: fabI.
25. Tetradecanoyl-[acp] + Malonyl-[acyl-carrier protein] <=> 3-Oxohexadecanoyl-[acp]. Tetradecanoyl-[acp] + Malonyl-[acyl-carrier protein] <=> 3-Oxohexadecanoyl-[acp] + CO2 + Acyl-carrier protein (R04968, EC 2.3.1.179, 2.3.1.41). Catalysed by 3-oxoacyl-[acyl-carrier-protein] synthase I: NIDE1991; 3-oxoacyl-[acyl-carrier-protein] synthase II: fabF, fabF2, fabF3.
26. 3-Oxohexadecanoyl-[acp] <=> (3R)-3-Hydroxypalmitoyl-[acyl-carrier protein]. (3R)-3-Hydroxypalmitoyl-[acyl-carrier protein] + NADP+ <=> 3-Oxohexadecanoyl-[acp] + NADPH + H+ (R04543, EC 1.1.1.100). Catalysed by 3-oxoacyl-[acyl-carrier protein] reductase: fabG2, fabG, fabG3, fabG4, fabG5.
27. (3R)-3-Hydroxypalmitoyl-[acyl-carrier protein] <=> trans-Hexadec-2-enoyl-[acp]. (3R)-3-Hydroxypalmitoyl-[acyl-carrier protein] <=> trans-Hexadec-2-enoyl-[acp] + H2O (R04544, EC 4.2.1.59). Catalysed by 3-hydroxyacyl-[acyl-carrier-protein] dehydratase: fabZ.
28. trans-Hexadec-2-enoyl-[acp] <=> Hexadecanoyl-[acp]. Hexadecanoyl-[acp] + NAD+ <=> trans-Hexadec-2-enoyl-[acp] + NADH + H+ (R04969, EC 1.3.1.9). Catalysed by enoyl-[acyl-carrier protein] reductase I: fabI. Alternatively: Hexadecanoyl-[acp] + NADP+ <=> trans-Hexadec-2-enoyl-[acp] + NADPH + H+ (R04970, EC 1.3.1.10). Catalysed by enoyl-[acyl-carrier protein] reductase I: fabI.

Reaction sequence 2
1. beta-D-Glucose 6-phosphate <=> D-Glucono-1,5-lactone 6-phosphate. beta-D-Glucose 6-phosphate + NADP+ <=> D-Glucono-1,5-lactone 6-phosphate + NADPH + H+ (R02736, EC 1.1.1.363, 1.1.1.49). Catalysed by glucose-6-phosphate 1-dehydrogenase: zwf1 (NIDE0468), zwf2 (NIDE2203). Alternatively: beta-D-Glucose 6-phosphate + NAD+ <=> D-Glucono-1,5-lactone 6-phosphate + NADH + H+ (R10907, EC 1.1.1.363). Catalysed by glucose-6-phosphate 1-dehydrogenase: zwf1, zwf2.
2. D-Glucono-1,5-lactone 6-phosphate <=> 6-Phospho-D-gluconate. D-Glucono-1,5-lactone 6-phosphate + H2O <=> 6-Phospho-D-gluconate (R02035, EC 3.1.1.31). Catalysed by 6-phosphogluconolactonase: pgl (NIDE0355).
3. 6-Phospho-D-gluconate <=> D-Ribulose 5-phosphate. 6-Phospho-D-gluconate + NADP+ <=> D-Ribulose 5-phosphate + CO2 + NADPH + H+ (R01528, EC 1.1.1.44). Catalysed by 6-phosphogluconate dehydrogenase: gnd (NIDE2204). Alternatively: 6-Phospho-D-gluconate + NAD+ <=> D-Ribulose 5-phosphate + CO2 + NADH + H+ (R10221, EC 1.1.1.343). Catalysed by 6-phosphogluconate dehydrogenase: gnd.
4. D-Ribulose 5-phosphate <=> D-Xylulose 5-phosphate (R01529, EC 5.1.3.1). Catalysed by ribulose-phosphate 3-epimerase: rpe (NIDE0397).
5. From the product of step 3: D-Ribulose 5-phosphate <=> D-Ribose 5-phosphate. D-Ribose 5-phosphate <=> D-Ribulose 5-phosphate (R01056, EC 5.3.1.6). Catalysed by ribose 5-phosphate isomerase A: rpiA (NIDE0353).
6. D-Ribose 5-phosphate + D-Xylulose 5-phosphate <=> Sedoheptulose 7-phosphate + D-Glyceraldehyde 3-phosphate. Sedoheptulose 7-phosphate + D-Glyceraldehyde 3-phosphate <=> D-Ribose 5-phosphate + D-Xylulose 5-phosphate (R01641, EC 2.2.1.1). Catalysed by transketolase: tktA (NIDE2536).
7. Sedoheptulose 7-phosphate + D-Glyceraldehyde 3-phosphate <=> D-Erythrose 4-phosphate + D-Fructose 6-phosphate (R08575, EC 2.2.1.2). Catalysed by transaldolase: talC (NIDE0493).
8. D-Erythrose 4-phosphate + D-Xylulose 5-phosphate <=> D-Fructose 6-phosphate + D-Glyceraldehyde 3-phosphate. D-Fructose 6-phosphate + D-Glyceraldehyde 3-phosphate <=> D-Erythrose 4-phosphate + D-Xylulose 5-phosphate (R01067, EC 2.2.1.1). Catalysed by transketolase: tktA.
9. D-Fructose 6-phosphate <=> alpha-D-Glucose 6-phosphate. alpha-D-Glucose 6-phosphate <=> D-Fructose 6-phosphate (R13199, EC 5.3.1.9). Catalysed by glucose-6-phosphate isomerase: NIDE0356.
10. alpha-D-Glucose 6-phosphate <=> beta-D-Glucose 6-phosphate (R02739, EC 5.3.1.9). Catalysed by glucose-6-phosphate isomerase: NIDE0356.

Reaction sequence 3
1. Pyruvate <=> (S)-2-Acetolactate. (S)-2-Acetolactate + CO2 <=> 2 Pyruvate (R00226, EC 2.2.1.6). Catalysed by acetolactate synthase I/II/III large subunit: ilvI (NIDE0997), NIDE2332; acetolactate synthase I/III small subunit: ilvH (NIDE0998).
2. (S)-2-Acetolactate <=> 3-Hydroxy-3-methyl-2-oxobutanoic acid (R05071, EC 1.1.1.86). Catalysed by ketol-acid reductoisomerase: ilvC (NIDE0999).
3. 3-Hydroxy-3-methyl-2-oxobutanoic acid => (R)-2,3-Dihydroxy-3-methylbutanoate. (R)-2,3-Dihydroxy-3-methylbutanoate + NADP+ <=> 3-Hydroxy-3-methyl-2-oxobutanoic acid + NADPH + H+ (R04440, EC 1.1.1.86). Catalysed by ketol-acid reductoisomerase: ilvC.
- Alternative to steps 2-3: (S)-2-Acetolactate => (R)-2,3-Dihydroxy-3-methylbutanoate. (R)-2,3-Dihydroxy-3-methylbutanoate + NADP+ <=> (S)-2-Acetolactate + NADPH + H+ (R04439, EC 1.1.1.86). Catalysed by ketol-acid reductoisomerase: ilvC.
4. (R)-2,3-Dihydroxy-3-methylbutanoate <=> 3-Methyl-2-oxobutanoic acid. (R)-2,3-Dihydroxy-3-methylbutanoate <=> 3-Methyl-2-oxobutanoic acid + H2O (R04441, EC 4.2.1.9). Catalysed by dihydroxy-acid dehydratase: ilvD (NIDE3406).
5. 3-Methyl-2-oxobutanoic acid <=> L-Valine. L-Valine + 2-Oxoglutarate <=> 3-Methyl-2-oxobutanoic acid + L-Glutamate (R01214, EC 2.6.1.42). Catalysed by branched-chain amino acid aminotransferase: ilvE (NIDE1103), NIDE3737.
6. New starting compound: 2-Oxobutanoate <=> (S)-2-Aceto-2-hydroxybutanoate. Pyruvate + 2-Oxobutanoate <=> (S)-2-Aceto-2-hydroxybutanoate + CO2 (R08648, EC 2.2.1.6). Catalysed by acetolactate synthase I/II/III large subunit: ilvI, NIDE2332; acetolactate synthase I/III small subunit: ilvH.
7. (S)-2-Aceto-2-hydroxybutanoate <=> (R)-3-Hydroxy-3-methyl-2-oxopentanoate (R05069, EC 1.1.1.86). Catalysed by ketol-acid reductoisomerase: ilvC.
8. (R)-3-Hydroxy-3-methyl-2-oxopentanoate => (R)-2,3-Dihydroxy-3-methylpentanoate. (R)-2,3-Dihydroxy-3-methylpentanoate + NADP+ <=> (R)-3-Hydroxy-3-methyl-2-oxopentanoate + NADPH + H+ (R05068, EC 1.1.1.86). Catalysed by ketol-acid reductoisomerase: ilvC.
9. (R)-2,3-Dihydroxy-3-methylpentanoate <=> (S)-3-Methyl-2-oxopentanoic acid. (R)-2,3-Dihydroxy-3-methylpentanoate <=> (S)-3-Methyl-2-oxopentanoic acid + H2O (R05070, EC 4.2.1.9). Catalysed by dihydroxy-acid dehydratase: ilvD.
10. (S)-3-Methyl-2-oxopentanoic acid <=> L-Isoleucine. L-Isoleucine + 2-Oxoglutarate <=> (S)-3-Methyl-2-oxopentanoic acid + L-Glutamate (R02199, EC 2.6.1.42). Catalysed by branched-chain amino acid aminotransferase: ilvE, NIDE3737.

Reaction sequence 4
1. 5-Phospho-alpha-D-ribose 1-diphosphate + L-Glutamine <=> 5-Phosphoribosylamine. 5-Phosphoribosylamine + Diphosphate + L-Glutamate <=> L-Glutamine + 5-Phospho-alpha-D-ribose 1-diphosphate + H2O (R01072, EC 2.4.2.14). Catalysed by amidophosphoribosyltransferase: purF (NIDE1393).
2. 5-Phosphoribosylamine <=> 5'-Phosphoribosylglycinamide. ATP + 5-Phosphoribosylamine + Glycine <=> ADP + Orthophosphate + 5'-Phosphoribosylglycinamide (R04144, EC 6.3.4.13). Catalysed by phosphoribosylamine---glycine ligase: purD (NIDE2573).
3. 5'-Phosphoribosylglycinamide <=> 5'-Phosphoribosyl-N-formylglycinamide. 10-Formyltetrahydrofolate + 5'-Phosphoribosylglycinamide <=> Tetrahydrofolate + 5'-Phosphoribosyl-N-formylglycinamide (R04325, EC 2.1.2.2). Catalysed by phosphoribosylglycinamide formyltransferase 1: purN (NIDE1225).
4. 5'-Phosphoribosyl-N-formylglycinamide <=> 2-(Formamido)-N1-(5'-phosphoribosyl)acetamidine. ATP + 5'-Phosphoribosyl-N-formylglycinamide + L-Glutamine + H2O <=> ADP + Orthophosphate + 2-(Formamido)-N1-(5'-phosphoribosyl)acetamidine + L-Glutamate (R04463, EC 6.3.5.3). Catalysed by phosphoribosylformylglycinamidine synthase subunit PurS: purS (NIDE1390); phosphoribosylformylglycinamidine synthase subunit PurQ / glutaminase: purQ (NIDE1391); phosphoribosylformylglycinamidine synthase subunit PurL: purL (NIDE1392).
5. 2-(Formamido)-N1-(5'-phosphoribosyl)acetamidine <=> Aminoimidazole ribotide. ATP + 2-(Formamido)-N1-(5'-phosphoribosyl)acetamidine <=> ADP + Orthophosphate + Aminoimidazole ribotide (R04208, EC 6.3.3.1). Catalysed by phosphoribosylformylglycinamidine cyclo-ligase: purM (NIDE1224).
6. Aminoimidazole ribotide <=> 5-Carboxyamino-1-(5-phospho-D-ribosyl)imidazole. ATP + Aminoimidazole ribotide + HCO3- <=> ADP + Orthophosphate + 5-Carboxyamino-1-(5-phospho-D-ribosyl)imidazole (R07404, EC 6.3.4.18). Catalysed by 5-(carboxyamino)imidazole ribonucleotide synthase: purK (NIDE3964).
7. 5-Carboxyamino-1-(5-phospho-D-ribosyl)imidazole <=> 1-(5-Phospho-D-ribosyl)-5-amino-4-imidazolecarboxylate (R07405, EC 5.4.99.18). Catalysed by 5-(carboxyamino)imidazole ribonucleotide mutase: purE (NIDE3965).
8. 1-(5-Phospho-D-ribosyl)-5-amino-4-imidazolecarboxylate <=> 1-(5'-Phosphoribosyl)-5-amino-4-(N-succinocarboxamide)-imidazole. ATP + 1-(5-Phospho-D-ribosyl)-5-amino-4-imidazolecarboxylate + L-Aspartate <=> ADP + Orthophosphate + 1-(5'-Phosphoribosyl)-5-amino-4-(N-succinocarboxamide)-imidazole (R04591, EC 6.3.2.6). Catalysed by phosphoribosylaminoimidazole-succinocarboxamide synthase: purC (NIDE1388).
9. 1-(5'-Phosphoribosyl)-5-amino-4-(N-succinocarboxamide)-imidazole <=> 1-(5'-Phosphoribosyl)-5-amino-4-imidazolecarboxamide. 1-(5'-Phosphoribosyl)-5-amino-4-(N-succinocarboxamide)-imidazole <=> Fumarate + 1-(5'-Phosphoribosyl)-5-amino-4-imidazolecarboxamide (R04559, EC 4.3.2.2). Catalysed by adenylosuccinate lyase: purB (NIDE1386).
10. 1-(5'-Phosphoribosyl)-5-amino-4-imidazolecarboxamide <=> 1-(5'-Phosphoribosyl)-5-formamido-4-imidazolecarboxamide. 10-Formyltetrahydrofolate + 1-(5'-Phosphoribosyl)-5-amino-4-imidazolecarboxamide <=> Tetrahydrofolate + 1-(5'-Phosphoribosyl)-5-formamido-4-imidazolecarboxamide (R04560, EC 2.1.2.3). Catalysed by phosphoribosylaminoimidazolecarboxamide formyltransferase / IMP cyclohydrolase: purH (NIDE2574).
11. 1-(5'-Phosphoribosyl)-5-formamido-4-imidazolecarboxamide <=> IMP. IMP + H2O <=> 1-(5'-Phosphoribosyl)-5-formamido-4-imidazolecarboxamide (R01127, EC 3.5.4.10). Catalysed by phosphoribosylaminoimidazolecarboxamide formyltransferase / IMP cyclohydrolase: purH.

Reaction sequence 5
1. alpha-D-Glucose <=> alpha-D-Glucose 6-phosphate. ATP + alpha-D-Glucose <=> ADP + alpha-D-Glucose 6-phosphate (R01786, EC 2.7.1.2). Catalysed by glucokinase: glk (NIDE0354).
2. alpha-D-Glucose 6-phosphate <=> D-Fructose 6-phosphate. Reaction R13199 (NIDE0356), as in step 9 of reaction sequence 2.
3. D-Fructose 6-phosphate <=> D-Fructose 1,6-bisphosphate. ATP + D-Fructose 6-phosphate <=> ADP + D-Fructose 1,6-bisphosphate (R00756, EC 2.7.1.11). Catalysed by 6-phosphofructokinase 1: NIDE4287; ATP-dependent phosphofructokinase / diphosphate-dependent phosphofructokinase: pfkA (NIDE3182).
4. D-Fructose 1,6-bisphosphate <=> Glycerone phosphate + D-Glyceraldehyde 3-phosphate (R01068, EC 4.1.2.13). Catalysed by fructose 1,6-bisphosphate aldolase/phosphatase: fbpV (NIDE2031); fructose-bisphosphate aldolase, class I: fbaB (NIDE2980).
5. Glycerone phosphate <=> D-Glyceraldehyde 3-phosphate. D-Glyceraldehyde 3-phosphate <=> Glycerone phosphate (R01015, EC 5.3.1.1). Catalysed by triosephosphate isomerase (TIM): tpiA (NIDE1105).
6. D-Glyceraldehyde 3-phosphate <=> 3-Phospho-D-glyceroyl phosphate. D-Glyceraldehyde 3-phosphate + Orthophosphate + NAD+ <=> 3-Phospho-D-glyceroyl phosphate + NADH + H+ (R01061, EC 1.2.1.12). Catalysed by glyceraldehyde 3-phosphate dehydrogenase (phosphorylating): gapA (NIDE1107).
7. 3-Phospho-D-glyceroyl phosphate <=> 3-Phospho-D-glycerate. ATP + 3-Phospho-D-glycerate <=> ADP + 3-Phospho-D-glyceroyl phosphate (R01512, EC 2.7.2.3). Catalysed by phosphoglycerate kinase: pgk (NIDE1106).
8. 3-Phospho-D-glycerate <=> 2-Phospho-D-glycerate. 2-Phospho-D-glycerate <=> 3-Phospho-D-glycerate (R01518, EC 5.4.2.11, 5.4.2.12). Catalysed by 2,3-bisphosphoglycerate-dependent phosphoglycerate mutase: gpmA (NIDE0478); 2,3-bisphosphoglycerate-independent phosphoglycerate mutase: apgM (NIDE4112).
9. 2-Phospho-D-glycerate <=> Phosphoenolpyruvate. 2-Phospho-D-glycerate <=> Phosphoenolpyruvate + H2O (R00658, EC 4.2.1.11). Catalysed by enolase 1/2/3: eno (NIDE2913).
10. Phosphoenolpyruvate <=> Pyruvate. ATP + Pyruvate <=> ADP + Phosphoenolpyruvate (R00200, EC 2.7.1.40). Catalysed by pyruvate kinase: pykF (NIDE2807), pykA (NIDE4286).

Reaction sequence 6
1. L-Aspartate <=> 4-Phospho-L-aspartate. ATP + L-Aspartate <=> ADP + 4-Phospho-L-aspartate (R00480, EC 2.7.2.4). Catalysed by aspartate kinase: lysC (NIDE4111).
2. 4-Phospho-L-aspartate <=> L-Aspartate 4-semialdehyde. L-Aspartate 4-semialdehyde + Orthophosphate + NADP+ <=> 4-Phospho-L-aspartate + NADPH + H+ (R02291, EC 1.2.1.11). Catalysed by aspartate-semialdehyde dehydrogenase: asd (NIDE1007).
3. L-Aspartate 4-semialdehyde <=> (2S,4S)-4-Hydroxy-2,3,4,5-tetrahydrodipicolinate. L-Aspartate 4-semialdehyde + Pyruvate <=> (2S,4S)-4-Hydroxy-2,3,4,5-tetrahydrodipicolinate + H2O (R10147, EC 4.3.3.7). Catalysed by 4-hydroxy-tetrahydrodipicolinate synthase: dapA (NIDE0489).
4. (2S,4S)-4-Hydroxy-2,3,4,5-tetrahydrodipicolinate <=> 2,3,4,5-Tetrahydrodipicolinate. 2,3,4,5-Tetrahydrodipicolinate + NAD+ + H2O <=> (2S,4S)-4-Hydroxy-2,3,4,5-tetrahydrodipicolinate + NADH + H+ (R04198, EC 1.17.1.8). Catalysed by 4-hydroxy-tetrahydrodipicolinate reductase: dapB (NIDE0490). Alternatively: 2,3,4,5-Tetrahydrodipicolinate + NADP+ + H2O <=> (2S,4S)-4-Hydroxy-2,3,4,5-tetrahydrodipicolinate + NADPH + H+ (R04199, EC 1.17.1.8). Catalysed by 4-hydroxy-tetrahydrodipicolinate reductase: dapB.
5. 2,3,4,5-Tetrahydrodipicolinate <=> LL-2,6-Diaminoheptanedioate. LL-2,6-Diaminoheptanedioate + 2-Oxoglutarate <=> 2,3,4,5-Tetrahydrodipicolinate + L-Glutamate + H2O (R07613, EC 2.6.1.83). Catalysed by LL-diaminopimelate aminotransferase: yfdZ (NIDE0503).
6. LL-2,6-Diaminoheptanedioate <=> meso-2,6-Diaminoheptanedioate (R02735, EC 5.1.1.7). Catalysed by diaminopimelate epimerase: dapF (NIDE0596).
7. meso-2,6-Diaminoheptanedioate <=> L-Lysine. meso-2,6-Diaminoheptanedioate <=> L-Lysine + CO2 (R00451, EC 4.1.1.20). Catalysed by diaminopimelate decarboxylase: lysA (NIDE0488).

Reaction sequence 7
1. GTP <=> Formamidopyrimidine nucleoside triphosphate. GTP + H2O <=> Formamidopyrimidine nucleoside triphosphate (R00428, EC 3.5.4.16). Catalysed by GTP cyclohydrolase IA: folE (NIDE3555).
2. Formamidopyrimidine nucleoside triphosphate <=> 2,5-Diaminopyrimidine nucleoside triphosphate. Formamidopyrimidine nucleoside triphosphate + H2O <=> 2,5-Diaminopyrimidine nucleoside triphosphate + Formate (R05046, EC 3.5.4.16). Catalysed by GTP cyclohydrolase IA: folE.
3. 2,5-Diaminopyrimidine nucleoside triphosphate <=> 2,5-Diamino-6-(5'-triphosphoryl-3',4'-trihydroxy-2'-oxopentyl)-amino-4-oxopyrimidine (R05048, EC 3.5.4.16). Catalysed by GTP cyclohydrolase IA: folE.
4. 2,5-Diamino-6-(5'-triphosphoryl-3',4'-trihydroxy-2'-oxopentyl)-amino-4-oxopyrimidine <=> 7,8-Dihydroneopterin 3'-triphosphate. 7,8-Dihydroneopterin 3'-triphosphate + H2O <=> 2,5-Diamino-6-(5'-triphosphoryl-3',4'-trihydroxy-2'-oxopentyl)-amino-4-oxopyrimidine (R04639, EC 3.5.4.16). Catalysed by GTP cyclohydrolase IA: folE.
5. 7,8-Dihydroneopterin 3'-triphosphate <=> 6-Carboxy-5,6,7,8-tetrahydropterin. 7,8-Dihydroneopterin 3'-triphosphate + H2O <=> 6-Carboxy-5,6,7,8-tetrahydropterin + Acetaldehyde + Triphosphate (R09959, EC 4.1.2.50). Catalysed by 6-pyruvoyltetrahydropterin/6-carboxytetrahydropterin synthase: pts (NIDE3556), NIDE4038.
6. 6-Carboxy-5,6,7,8-tetrahydropterin <=> 7-Carboxy-7-carbaguanine. 6-Carboxy-5,6,7,8-tetrahydropterin <=> 7-Carboxy-7-carbaguanine + Ammonia (R10002, EC 4.3.99.3). Catalysed by 7-carboxy-7-deazaguanine synthase: NIDE0244.
7. 7-Carboxy-7-carbaguanine <=> 7-Cyano-7-carbaguanine. 2 ATP + Ammonia + 7-Carboxy-7-carbaguanine <=> 2 AMP + 2 Diphosphate + 7-Cyano-7-carbaguanine (R09978, EC 6.3.4.20). Catalysed by 7-cyano-7-deazaguanine synthase: queC (NIDE1249).
8. 7-Cyano-7-carbaguanine <=> 7-Aminomethyl-7-carbaguanine. 7-Aminomethyl-7-carbaguanine + 2 NADP+ <=> 7-Cyano-7-carbaguanine + 2 NADPH + 2 H+ (R07605, EC 1.7.1.13). Catalysed by 7-cyano-7-deazaguanine reductase: queF (NIDE0820).

Reaction sequence 8
1. Phosphoenolpyruvate + D-Erythrose 4-phosphate <=> 2-Dehydro-3-deoxy-D-arabino-heptonate 7-phosphate. Phosphoenolpyruvate + D-Erythrose 4-phosphate + H2O <=> 2-Dehydro-3-deoxy-D-arabino-heptonate 7-phosphate + Orthophosphate (R01826, EC 2.5.1.54). Catalysed by 3-deoxy-7-phosphoheptulonate synthase: aroF (NIDE2969); 3-deoxy-7-phosphoheptulonate synthase: aroF (NIDE0421).
2. 2-Dehydro-3-deoxy-D-arabino-heptonate 7-phosphate <=> 3-Dehydroquinate. 2-Dehydro-3-deoxy-D-arabino-heptonate 7-phosphate <=> 3-Dehydroquinate + Orthophosphate (R03083, EC 4.2.3.4). Catalysed by 3-dehydroquinate synthase: aroB (NIDE1353).
3. 3-Dehydroquinate <=> 3-Dehydroshikimate. 3-Dehydroquinate <=> 3-Dehydroshikimate + H2O (R03084, EC 4.2.1.10). Catalysed by 3-dehydroquinate dehydratase II: aroQ (NIDE2466).
4. 3-Dehydroshikimate <=> Shikimate. Shikimate + NADP+ <=> 3-Dehydroshikimate + NADPH + H+ (R02413, EC 1.1.1.25). Catalysed by shikimate dehydrogenase: aroE (NIDE0446).
5. Shikimate <=> Shikimate 3-phosphate. ATP + Shikimate <=> ADP + Shikimate 3-phosphate (R02412, EC 2.7.1.71). Catalysed by shikimate kinase: aroK (NIDE0447); shikimate kinase / 3-dehydroquinate synthase: aroB.
6. Shikimate 3-phosphate <=> 5-O-(1-Carboxyvinyl)-3-phosphoshikimate. Phosphoenolpyruvate + Shikimate 3-phosphate <=> Orthophosphate + 5-O-(1-Carboxyvinyl)-3-phosphoshikimate (R03460, EC 2.5.1.19). Catalysed by 3-phosphoshikimate 1-carboxyvinyltransferase: aroA (NIDE0423).
7. 5-O-(1-Carboxyvinyl)-3-phosphoshikimate <=> Chorismate. 5-O-(1-Carboxyvinyl)-3-phosphoshikimate <=> Chorismate + Orthophosphate (R01714, EC 4.2.3.5). Catalysed by chorismate synthase: aroC (NIDE1426).

Reaction sequence 9
1. Oxaloacetate + Acetyl-CoA <=> Citrate. Citrate + CoA <=> Acetyl-CoA + H2O + Oxaloacetate (R00351, EC 2.3.3.5). Catalysed by 2-methylcitrate synthase: gltA (NIDE2451), prpC (NIDE3127).
2. Citrate <=> Isocitrate. Citrate <=> cis-Aconitate + H2O (R01325, EC 4.2.1.3). Catalysed by aconitate hydratase A / 2-methylisocitrate dehydratase: acnA (NIDE0836). Then: Isocitrate <=> cis-Aconitate + H2O (R01900, EC 4.2.1.3). Catalysed by aconitate hydratase A / 2-methylisocitrate dehydratase: acnA. Alternatively: Citrate <=> Isocitrate (R01324, EC 4.2.1.3). Catalysed by aconitate hydratase A / 2-methylisocitrate dehydratase: acnA.
3. Isocitrate <=> 2-Oxoglutarate. Isocitrate + NADP+ <=> Oxalosuccinate + NADPH + H+ (R01899, EC 1.1.1.42). Catalysed by isocitrate dehydrogenase: idh (NIDE0837). Then: Oxalosuccinate <=> 2-Oxoglutarate + CO2 (R00268, EC 1.1.1.42). Catalysed by isocitrate dehydrogenase: idh. Alternatively: Isocitrate + NADP+ <=> 2-Oxoglutarate + CO2 + NADPH + H+ (R00267, EC 1.1.1.42). Catalysed by isocitrate dehydrogenase: idh.

Reaction sequence 10
1. D-Fructose 6-phosphate <=> D-Glucosamine 6-phosphate. L-Glutamine + D-Fructose 6-phosphate <=> L-Glutamate + D-Glucosamine 6-phosphate (R00768, EC 2.6.1.16). Catalysed by glutamine---fructose-6-phosphate transaminase (isomerizing): glmS (NIDE2921).
2. D-Glucosamine 6-phosphate <=> alpha-D-Glucosamine 1-phosphate. alpha-D-Glucosamine 1-phosphate <=> D-Glucosamine 6-phosphate (R02060, EC 5.4.2.10). Catalysed by phosphoglucosamine mutase: glmM (NIDE2735).
3. alpha-D-Glucosamine 1-phosphate <=> N-Acetyl-alpha-D-glucosamine 1-phosphate. Acetyl-CoA + alpha-D-Glucosamine 1-phosphate <=> CoA + N-Acetyl-alpha-D-glucosamine 1-phosphate (R05332, EC 2.3.1.157). Catalysed by bifunctional UDP-N-acetylglucosamine pyrophosphorylase / glucosamine-1-phosphate N-acetyltransferase: glmU (NIDE2922).
4. N-Acetyl-alpha-D-glucosamine 1-phosphate <=> UDP-N-acetyl-alpha-D-glucosamine. UTP + N-Acetyl-alpha-D-glucosamine 1-phosphate <=> Diphosphate + UDP-N-acetyl-alpha-D-glucosamine (R00416, EC 2.7.7.23). Catalysed by bifunctional UDP-N-acetylglucosamine pyrophosphorylase / glucosamine-1-phosphate N-acetyltransferase: glmU.
5. UDP-N-acetyl-alpha-D-glucosamine <=> UDP-N-acetyl-3-(1-carboxyvinyl)-D-glucosamine. Phosphoenolpyruvate + UDP-N-acetyl-alpha-D-glucosamine <=> UDP-N-acetyl-3-(1-carboxyvinyl)-D-glucosamine + Orthophosphate (R00660, EC 2.5.1.7). Catalysed by UDP-N-acetylglucosamine 1-carboxyvinyltransferase: murA (NIDE0979).
6. UDP-N-acetyl-3-(1-carboxyvinyl)-D-glucosamine <=> UDP-N-acetylmuramate. UDP-N-acetylmuramate + NAD+ <=> UDP-N-acetyl-3-(1-carboxyvinyl)-D-glucosamine + NADH + H+ (R03191, EC 1.3.1.98). Catalysed by UDP-N-acetylmuramate dehydrogenase: murB (NIDE0763). Alternatively: UDP-N-acetylmuramate + NADP+ <=> UDP-N-acetyl-3-(1-carboxyvinyl)-D-glucosamine + NADPH + H+ (R03192, EC 1.3.1.98). Catalysed by UDP-N-acetylmuramate dehydrogenase: murB.

Reaction sequence 11 (genes listed for only part of it)
1. Oxaloacetate + Propanoyl-CoA <=> 2-Methylcitrate. 2-Methylcitrate + CoA <=> Propanoyl-CoA + Oxaloacetate + H2O (R00931, EC 2.3.3.5). Catalysed by 2-methylcitrate synthase: gltA, prpC.
2. 2-Methylcitrate <=> 2-Methyl-trans-aconitate. Reaction R11263. No gene is listed for this step.
3. 2-Methyl-trans-aconitate <=> (Z)-But-2-ene-1,2,3-tricarboxylate. Reaction R11264. No gene is listed for this step.
- Alternative to steps 2-3: 2-Methylcitrate <=> (Z)-But-2-ene-1,2,3-tricarboxylate. 2-Methylcitrate <=> (Z)-But-2-ene-1,2,3-tricarboxylate + H2O (R04424, EC 4.2.1.79). Catalysed by 2-methylcitrate dehydratase: prpD (NIDE3125).
4. (Z)-But-2-ene-1,2,3-tricarboxylate <=> (2S,3R)-3-Hydroxybutane-1,2,3-tricarboxylate. (2S,3R)-3-Hydroxybutane-1,2,3-tricarboxylate <=> (Z)-But-2-ene-1,2,3-tricarboxylate + H2O (R04425, EC 4.2.1.99). Catalysed by aconitate hydratase A / 2-methylisocitrate dehydratase: acnA.
5. (2S,3R)-3-Hydroxybutane-1,2,3-tricarboxylate <=> Succinate. (2S,3R)-3-Hydroxybutane-1,2,3-tricarboxylate <=> Pyruvate + Succinate (R00409, EC 4.1.3.30). Catalysed by methylisocitrate lyase: prpB (NIDE3126).
6. Succinate <=> Fumarate. Quinone + Succinate <=> Hydroquinone + Fumarate (R02164, EC 1.3.5.1). Catalysed by succinate dehydrogenase flavoprotein subunit: sdhA (NIDE0310); succinate dehydrogenase iron-sulfur subunit: sdhB (NIDE2517); succinate dehydrogenase cytochrome b subunit: sdhE (NIDE2527).
7. Fumarate <=> (S)-Malate. (S)-Malate <=> Fumarate + H2O (R01082, EC 4.2.1.2). Catalysed by fumarate hydratase, class II: fumC (NIDE2454).
8. (S)-Malate <=> Oxaloacetate. (S)-Malate + NAD+ <=> Oxaloacetate + NADH + H+ (R00342, EC 1.1.1.37). Catalysed by malate dehydrogenase: mdh (NIDE3562).

Reaction sequence 12
1. Chorismate <=> Anthranilate. Chorismate + Ammonia <=> Anthranilate + Pyruvate + H2O (R00985, EC 4.1.3.27). Catalysed by anthranilate synthase component I: trpE (NIDE2040); anthranilate synthase component II: trpG (NIDE2041). Alternatively: Chorismate + L-Glutamine <=> Anthranilate + Pyruvate + L-Glutamate (R00986, EC 4.1.3.27). Catalysed by anthranilate synthase component I: trpE; anthranilate synthase component II: trpG.
2. Anthranilate <=> N-(5-Phospho-D-ribosyl)anthranilate. N-(5-Phospho-D-ribosyl)anthranilate + Diphosphate <=> Anthranilate + 5-Phospho-alpha-D-ribose 1-diphosphate (R01073, EC 2.4.2.18). Catalysed by anthranilate phosphoribosyltransferase: trpD (NIDE0409), trpD (NIDE2042).
3. N-(5-Phospho-D-ribosyl)anthranilate <=> 1-(2-Carboxyphenylamino)-1-deoxy-D-ribulose 5-phosphate (R03509, EC 5.3.1.24). Catalysed by phosphoribosylanthranilate isomerase: trpF (NIDE2045).

The pathway described above: Metabolic pathways - Nitrospira defluvii
KEGG pathway nde01100
Class: Pathway map
